SRR9220065.asm1 (Gibbons-Lab/2021_microbiome_course_data): Respiratory chain
Organism: an organism or community that the file does not name
3 reactions and 11 genes.
The model file names no subsystems; reactions are grouped by the subsystem or pathway that their identifiers have in BiGG, VMH, KEGG or MetaCyc, so a group may be only a fragment of its pathway.

1. HYDA1
   Hydrogen [extracellular space] + 2 H+ [cytosol] + Menaquinone 6 [cytosol] → 2 H+ [extracellular space] + Menaquinol 6 [cytosol]
   Genes: k141_692_206 and k141_692_208 and k141_692_209

2. NADPHQR
   H+ + Menaquinone 6 + NADPH → Menaquinol 6 + NADP+  (cytosol)
   Genes: k141_667_91

3. NDH 1 (NDH_1)
   3 H+ [cytosol] + Menaquinone 6 [cytosol] + NADPH [cytosol] → 2 H+ [extracellular space] + Menaquinol 6 [cytosol] + NADP+ [cytosol]
   Genes: k141_733_583 and k141_733_584 and k141_733_585 and k141_733_589 and k141_733_593 and k141_733_594 and k141_733_595